Glycerophospholipid metabolism in Francisella tularensis subsp. tularensis SCHU S4
Subsystem of KBase model GCF_000008985.1, a genome-scale metabolic model of Francisella tularensis subsp. tularensis SCHU S4. It holds 91 reactions and 11 genes.
The model file names no subsystems; reactions are grouped by the subsystem or pathway that their identifiers have in BiGG, VMH, KEGG or MetaCyc, so a group may be only a fragment of its pathway.

1. Lysophospholipase L1 (2-acylglycerophosphoethanolamine, n-C16:1) (periplasm) (rxn08807_c0), EC 3.1.1.5
   H2O + 1-Acyl-sn-glycero-3-phosphoethanolamine hexadec-9-enoyl <-> H+ + Glycerophosphoethanolamine + hexadecenoate  (cytosol)
   Genes: FTT_0540c

2. Lysophospholipase L2 (2-acylglycerophosphoethanolamine, n-C12:0) (rxn08838_c0), EC 3.1.1.5
   H2O + 2-Acyl-sn-glycero-3-phosphoethanolamine dodecanoyl <-> H+ + Glycerophosphoethanolamine + ddca  (cytosol)
   Genes: FTT_0540c

3. Lysophospholipase L1 (2-acylglycerophosphoethanolamine, n-C18:1) (periplasm) (rxn08809_c0), EC 3.1.1.5
   H2O + L-2-Lysophosphatidylethanolamine <-> H+ + Glycerophosphoethanolamine + octadecenoate  (cytosol)
   Genes: FTT_0540c

4. Lysophospholipase L2 (2-acylglycerophosphoethanolamine, n-C16:0) (rxn08841_c0), EC 3.1.1.5
   H2O + 2-Acyl-sn-glycero-3-phosphoethanolamine (n-C16:0) <-> H+ + Palmitate + Glycerophosphoethanolamine  (cytosol)
   Genes: FTT_0540c

5. Lysophospholipase L1 (2-acylglycerophosphotidate, n-C16:0) (periplasm) (rxn08799_c0), EC 3.1.1.5
   H2O + 1-hexadecanoyl-sn-glycerol 3-phosphate <-> 2 H+ + Glycerol-3-phosphate + Palmitate  (cytosol)
   Genes: FTT_0540c

6. Lysophospholipase L2 (2-acylglycerophosphotidate, n-C12:0) (rxn08817_c0), EC 3.1.1.5
   H2O + 2-dodecanoyl-sn-glycerol 3-phosphate <-> 2 H+ + Glycerol-3-phosphate + ddca  (cytosol)
   Genes: FTT_0540c

7. Lysophospholipase L1 (2-acylglycerophosphotidate, n-C12:0) (periplasm) (rxn08796_c0), EC 3.1.1.5
   H2O + 1-dodecanoyl-sn-glycerol 3-phosphate <-> H+ + Glycerol-3-phosphate + ddca  (cytosol)
   Genes: FTT_0540c

8. Lysophospholipase L2 (2-acylglycerophosphotidate, n-C18:1) (rxn08823_c0), EC 3.1.1.5
   H2O + 2-octadec-11-enoyl-sn-glycerol 3-phosphate <-> 2 H+ + Glycerol-3-phosphate + octadecenoate  (cytosol)
   Genes: FTT_0540c

9. Lysophospholipase L1 (2-acylglycerophosphotidate, n-C18:1) (periplasm) (rxn08802_c0), EC 3.1.1.5
   H2O + 1-octadec-11-enoyl-sn-glycerol 3-phosphate <-> 2 H+ + Glycerol-3-phosphate + octadecenoate  (cytosol)
   Genes: FTT_0540c

10. sn-Glycerol-3-phosphate:NADP+ 2-oxidoreductase (rxn00612_c0), EC 1.1.1.94
   NADP + Glycerol-3-phosphate <-> NADPH + H+ + Glycerone-phosphate  (cytosol)
   Genes: FTT_0871

11. sn-Glycerol-3-phosphate:NAD+ 2-oxidoreductase (rxn00611_c0), EC 1.1.1.8, 1.1.1.94
   NAD + Glycerol-3-phosphate <-> NADH + H+ + Glycerone-phosphate  (cytosol)
   Genes: FTT_0871

12. glycerol-3-phosphate acyltransferase (C18:0) (rxn08551_c0), EC 2.3.1.15
   H+ + Glycerol-3-phosphate + Octadecanoyl-ACP -> ACP + 1-octadecanoyl-sn-glycerol 3-phosphate  (cytosol)
   Genes: FTT_1372 and FTT_1123

13. Lysophospholipase L1 (2-acylglycerophosphotidate, n-C18:0) (periplasm) (rxn08801_c0), EC 3.1.1.5
   H2O + 1-octadecanoyl-sn-glycerol 3-phosphate <-> H+ + Glycerol-3-phosphate + ocdca  (cytosol)
   Genes: FTT_0540c

14. Phosphatidylglycerol synthase (n-C16:0) (rxn09111_c0), EC 2.7.8.5
   Glycerol-3-phosphate + CDP-1,2-dihexadecanoylglycerol <-> CMP + Phosphatidylglycerophosphate dihexadecanoyl  (cytosol)
   Genes: FTT_0320

15. phosphatidylglycerol phosphate phosphatase (n-C16:0) (rxn09104_c0), EC 3.1.3.27
   H2O + Phosphatidylglycerophosphate dihexadecanoyl -> Phosphate + H+ + Phosphatidylglycerol dihexadecanoyl  (cytosol)
   Genes: FTT_0891

16. Phosphatidylglycerol synthase (n-C18:1) (rxn09114_c0), EC 2.7.8.5
   Glycerol-3-phosphate + CDP-1,2-dioctadec-11-enoylglycerol <-> CMP + Phosphatidylglycerophosphate dioctadec-11-enoyl  (cytosol)
   Genes: FTT_0320

17. phosphatidylglycerol phosphate phosphatase (n-C18:1) (rxn09107_c0), EC 3.1.3.27
   H2O + Phosphatidylglycerophosphate dioctadec-11-enoyl -> Phosphate + H+ + Phosphatidylglycerol dioctadec-11-enoyl  (cytosol)
   Genes: FTT_0891

18. Lysophospholipase L2 (2-acylglycerophosphotidate, n-C18:0) (rxn08822_c0), EC 3.1.1.5
   H2O + 2-octadecanoyl-sn-glycerol 3-phosphate <-> 2 H+ + Glycerol-3-phosphate + ocdca  (cytosol)
   Genes: FTT_0540c

19. Lysophospholipase L2 (2-acylglycerophosphotidate, n-C16:1) (rxn08821_c0), EC 3.1.1.5
   H2O + 2-hexadec-9-enoyl-sn-glycerol 3-phosphate <-> 2 H+ + Glycerol-3-phosphate + hexadecenoate  (cytosol)
   Genes: FTT_0540c

20. glycerol-3-phosphate acyltransferase (C12:0) (rxn08546_c0), EC 2.3.1.15
   Glycerol-3-phosphate + Dodecanoyl-ACP -> ACP + 1-dodecanoyl-sn-glycerol 3-phosphate  (cytosol)
   Genes: FTT_1372 and FTT_1123

21. Phosphatidylglycerol synthase (n-C18:0) (rxn09113_c0), EC 2.7.8.5
   Glycerol-3-phosphate + CDP-1,2-dioctadecanoylglycerol <-> CMP + Phosphatidylglycerophosphate dioctadecanoyl  (cytosol)
   Genes: FTT_0320

22. phosphatidylglycerol phosphate phosphatase (n-C18:0) (rxn09106_c0), EC 3.1.3.27
   H2O + Phosphatidylglycerophosphate dioctadecanoyl -> Phosphate + H+ + Phosphatidylglycerol dioctadecanoyl  (cytosol)
   Genes: FTT_0891

23. Lysophospholipase L2 (2-acylglycerophosphotidate, n-C16:0) (rxn08820_c0), EC 3.1.1.5
   H2O + 2-hexadecanoyl-sn-glycerol 3-phosphate <-> 2 H+ + Glycerol-3-phosphate + Palmitate  (cytosol)
   Genes: FTT_0540c

24. glycerol-3-phosphate acyltransferase (C14:0) (rxn08547_c0), EC 2.3.1.15
   Glycerol-3-phosphate + Myristoyl-ACP -> ACP + 1-tetradecanoyl-sn-glycerol 3-phosphate  (cytosol)
   Genes: FTT_1372 and FTT_1123

25. Lysophospholipase L1 (2-acylglycerophosphotidate, n-C14:0) (periplasm) (rxn08797_c0), EC 3.1.1.5
   H2O + 1-tetradecanoyl-sn-glycerol 3-phosphate <-> H+ + Glycerol-3-phosphate + Myristic acid  (cytosol)
   Genes: FTT_0540c

26. glycerol-3-phosphate acyltransferase (C18:1) (rxn08552_c0), EC 2.3.1.15
   2 H+ + Glycerol-3-phosphate + Octadecenoyl-ACP -> ACP + 1-octadec-11-enoyl-sn-glycerol 3-phosphate  (cytosol)
   Genes: FTT_1372 and FTT_1123

27. Phosphatidylglycerol synthase (n-C14:1) (rxn09110_c0), EC 2.7.8.5
   Glycerol-3-phosphate + CDP-1,2-ditetradec-7-enoylglycerol <-> CMP + Phosphatidylglycerophosphate ditetradec-7-enoyl  (cytosol)
   Genes: FTT_0320

28. phosphatidylglycerol phosphate phosphatase (n-C14:1) (rxn09103_c0), EC 3.1.3.27
   H2O + Phosphatidylglycerophosphate ditetradec-7-enoyl -> Phosphate + H+ + Phosphatidylglycerol ditetradec-7-enoyl  (cytosol)
   Genes: FTT_0891

29. sn-Glycero-3-phosphoethanolamine glycerophosphohydrolase (rxn01073_c0), EC 3.1.4.2, 3.1.4.46
   H2O + Glycerophosphoethanolamine <-> H+ + Glycerol-3-phosphate + Aminoethanol  (cytosol)
   Genes: FTT_1132c and FTT_0726c

30. Lysophospholipase L2 (2-acylglycerophosphotidate, n-C14:0) (rxn08818_c0), EC 3.1.1.5
   H2O + 2-tetradecanoyl-sn-glycerol 3-phosphate <-> 2 H+ + Glycerol-3-phosphate + Myristic acid  (cytosol)
   Genes: FTT_0540c

31. glycerol-3-phosphate acyltransferase (C14:1) (rxn08548_c0), EC 2.3.1.15
   2 H+ + Glycerol-3-phosphate + Tetradecenoyl-ACP -> ACP + 1-tetradec-7-enoyl-sn-glycerol 3-phosphate  (cytosol)
   Genes: FTT_1372 and FTT_1123

32. Lysophospholipase L1 (2-acylglycerophosphotidate, n-C14:1) (periplasm) (rxn08798_c0), EC 3.1.1.5
   H2O + 1-tetradec-7-enoyl-sn-glycerol 3-phosphate -> 2 H+ + Glycerol-3-phosphate + tetradecenoate  (cytosol)
   Genes: FTT_0540c

33. Phosphatidylglycerol synthase (n-C14:0) (rxn09109_c0), EC 2.7.8.5
   Glycerol-3-phosphate + CDP-1,2-ditetradecanoylglycerol <-> CMP + Phosphatidylglycerophosphate ditetradecanoyl  (cytosol)
   Genes: FTT_0320

34. phosphatidylglycerol phosphate phosphatase (n-C14:0) (rxn09102_c0), EC 3.1.3.27
   H2O + Phosphatidylglycerophosphate ditetradecanoyl -> Phosphate + H+ + Phosphatidylglycerol ditetradecanoyl  (cytosol)
   Genes: FTT_0891

35. glycerol-3-phosphate acyltransferase (C16:1) (rxn08550_c0), EC 2.3.1.15
   2 H+ + Glycerol-3-phosphate + Hexadecenoyl-ACP -> ACP + 1-hexadec-9-enoyl-sn-glycerol 3-phosphate  (cytosol)
   Genes: FTT_1372 and FTT_1123

36. Lysophospholipase L1 (2-acylglycerophosphotidate, n-C16:1) (periplasm) (rxn08800_c0), EC 3.1.1.5
   H2O + 1-hexadec-9-enoyl-sn-glycerol 3-phosphate <-> 2 H+ + Glycerol-3-phosphate + hexadecenoate  (cytosol)
   Genes: FTT_0540c

37. glycerol-3-phosphate acyltransferase (C16:0) (rxn08549_c0), EC 2.3.1.15
   2 H+ + Glycerol-3-phosphate + Palmitoyl-ACP -> ACP + 1-hexadecanoyl-sn-glycerol 3-phosphate  (cytosol)
   Genes: FTT_1372 and FTT_1123

38. Phosphatidylglycerol synthase (n-C12:0) (rxn09108_c0), EC 2.7.8.5
   Glycerol-3-phosphate + CDP-1,2-didodecanoylglycerol <-> CMP + Phosphatidylglycerophosphate didodecanoyl  (cytosol)
   Genes: FTT_0320

39. phosphatidylglycerol phosphate phosphatase (n-C14:0) (rxn09101_c0), EC 3.1.3.27
   H2O + Phosphatidylglycerophosphate didodecanoyl -> Phosphate + H+ + Phosphatidylglycerol didodecanoyl  (cytosol)
   Genes: FTT_0891

40. Phosphatidylglycerol synthase (n-C16:1) (rxn09112_c0), EC 2.7.8.5
   Glycerol-3-phosphate + CDP-1,2-dihexadec-9-enoylglycerol <-> CMP + Phosphatidylglycerophosphate dihexadec-9-enoyl  (cytosol)
   Genes: FTT_0320

41. phosphatidylglycerol phosphate phosphatase (n-C16:1) (rxn09105_c0), EC 3.1.3.27
   H2O + Phosphatidylglycerophosphate dihexadec-9-enoyl -> Phosphate + H+ + Phosphatidylglycerol dihexadec-9-enoyl  (cytosol)
   Genes: FTT_0891

42. Lysophospholipase L1 (2-acylglycerophosphoglycerol, n-C16:1) (periplasm) (rxn08814_c0), EC 3.1.1.5
   H2O + 1-Acyl-sn-glycero-3-phosphoglycerol hexadec-9-enoyl <-> H+ + Glycerophosphoglycerol + hexadecenoate  (cytosol)
   Genes: FTT_0540c

43. Glycerophosphodiester phosphodiesterase (Glycerophosphoglycerol) (rxn08669_c0), EC 3.1.4.46
   H2O + Glycerophosphoglycerol -> H+ + Glycerol-3-phosphate + Glycerol  (cytosol)
   Genes: FTT_1132c and FTT_0726c

44. Lysophospholipase L2 (2-acylglycerophosphoglycerol, n-C12:0) (rxn08845_c0), EC 3.1.1.5
   H2O + 2-Acyl-sn-glycero-3-phosphoglycerol dodecanoyl <-> H+ + ddca + Glycerophosphoglycerol  (cytosol)
   Genes: FTT_0540c

45. Lysophospholipase L1 (2-acylglycerophosphoethanolamine, n-C12:0) (periplasm) (rxn08803_c0), EC 3.1.1.5
   H2O + 1-Acyl-sn-glycero-3-phosphoethanolamine dodecanoyl <-> H+ + Glycerophosphoethanolamine + ddca  (cytosol)
   Genes: FTT_0540c

46. Lysophospholipase L2 (2-acylglycerophosphoethanolamine, n-C18:1) (rxn08844_c0), EC 3.1.1.5
   H2O + 2-Acyl-sn-glycero-3-phosphoethanolamine octadec-11-enoyl <-> H+ + Glycerophosphoethanolamine + octadecenoate  (cytosol)
   Genes: FTT_0540c

47. Lysophospholipase L2 (2-acylglycerophosphoethanolamine, n-C14:0) (rxn08839_c0), EC 3.1.1.5
   H2O + 2-Acyl-sn-glycero-3-phosphoethanolamine tetradecanoyl <-> H+ + Glycerophosphoethanolamine + Myristic acid  (cytosol)
   Genes: FTT_0540c

48. Lysophospholipase L2 (2-acylglycerophosphoethanolamine, n-C18:0) (rxn08843_c0), EC 3.1.1.5
   H2O + 2-Acyl-sn-glycero-3-phosphoethanolamine (n-C18:0) <-> H+ + Glycerophosphoethanolamine + ocdca  (cytosol)
   Genes: FTT_0540c

49. Lysophospholipase L1 (2-acylglycerophosphoethanolamine, n-C14:0) (periplasm) (rxn08804_c0), EC 3.1.1.5
   H2O + 1-Acyl-sn-glycero-3-phosphoethanolamine tetradecanoyl <-> H+ + Glycerophosphoethanolamine + Myristic acid  (cytosol)
   Genes: FTT_0540c

50. Lysophospholipase L1 (2-acylglycerophosphoethanolamine, n-C16:0) (periplasm) (rxn08806_c0), EC 3.1.1.5
   H2O + 1-Acyl-sn-glycero-3-phosphoethanolamine hexadecanoyl <-> H+ + Palmitate + Glycerophosphoethanolamine  (cytosol)
   Genes: FTT_0540c

51. Lysophospholipase L1 (2-acylglycerophosphoglycerol, n-C16:0) (periplasm) (rxn08813_c0), EC 3.1.1.5
   H2O + 1-Acyl-sn-glycero-3-phosphoglycerol hexadecanoyl <-> H+ + Palmitate + Glycerophosphoglycerol  (cytosol)
   Genes: FTT_0540c

52. Lysophospholipase L2 (2-acylglycerophosphoglycerol, n-C16:0) (rxn08848_c0), EC 3.1.1.5
   H2O + 2-Acyl-sn-glycero-3-phosphoglycerol hexadecanoyl <-> H+ + Palmitate + Glycerophosphoglycerol  (cytosol)
   Genes: FTT_0540c

53. Lysophospholipase L1 (2-acylglycerophosphoglycerol, n-C18:0) (periplasm) (rxn08815_c0), EC 3.1.1.5
   H2O + 1-Acyl-sn-glycero-3-phosphoglycerol octadecanoyl <-> H+ + ocdca + Glycerophosphoglycerol  (cytosol)
   Genes: FTT_0540c

54. Lysophospholipase L2 (2-acylglycerophosphoglycerol, n-C18:0) (rxn08850_c0), EC 3.1.1.5
   H2O + 2-Acyl-sn-glycero-3-phosphoglycerol octadecanoyl <-> H+ + ocdca + Glycerophosphoglycerol  (cytosol)
   Genes: FTT_0540c

55. Phospholipase A2 (phosphatidylethanolamine, n-C18:0) (periplasm) (rxn09156_c0), EC 3.1.1.4
   3 H+ + ocdca + L-2-Lysophosphatidylethanolamine -> H2O + phosphatidylethanolamine dioctadecanoyl  (cytosol)

56. Phosphatidylserine decarboxylase (n-C18:0) (rxn09202_c0), EC 4.1.1.65
   2 H+ + phosphatidylserine dioctadecanoyl <-> CO2 + phosphatidylethanolamine dioctadecanoyl  (cytosol)
   Genes: FTT_0384c

57. Phospholipase A1 (phosphatidate, n-C18:0) (periplasm) (rxn09128_c0), EC 3.1.1.32
   H+ + ocdca + 2-octadecanoyl-sn-glycerol 3-phosphate -> H2O + 1,2-dioctadecanoyl-sn-glycerol 3-phosphate  (cytosol)

58. CDP-diacylglycerol synthetase (n-C18:0) (rxn08311_c0), EC 2.7.7.41
   CTP + 1,2-dioctadecanoyl-sn-glycerol 3-phosphate <-> PPi + H+ + CDP-1,2-dioctadecanoylglycerol  (cytosol)
   Genes: FTT_0318

59. Phosphatidylserine syntase (n-C18:0) (rxn09210_c0), EC 2.7.8.8
   L-Serine + CDP-1,2-dioctadecanoylglycerol -> CMP + 2 H+ + phosphatidylserine dioctadecanoyl  (cytosol)
   Genes: FTT_0835

60. Lysophospholipase L1 (2-acylglycerophosphoglycerol, n-C14:1) (periplasm) (rxn08812_c0), EC 3.1.1.5
   H2O + 1-Acyl-sn-glycero-3-phosphoglycerol tetradec-7-enoyl <-> H+ + Glycerophosphoglycerol + tetradecenoate  (cytosol)
   Genes: FTT_0540c

61. Lysophospholipase L2 (2-acylglycerophosphoglycerol, n-C14:0) (rxn08846_c0), EC 3.1.1.5
   H2O + 2-Acyl-sn-glycero-3-phosphoglycerol tetradecanoyl <-> H+ + Glycerophosphoglycerol + Myristic acid  (cytosol)
   Genes: FTT_0540c

62. Lysophospholipase L2 (2-acylglycerophosphoglycerol, n-C18:1) (rxn08851_c0), EC 3.1.1.5
   H2O + 2-Acyl-sn-glycero-3-phosphoglycerol octadec-11-enoyl <-> H+ + Glycerophosphoglycerol + octadecenoate  (cytosol)
   Genes: FTT_0540c

63. Lysophospholipase L1 (2-acylglycerophosphoglycerol, n-C12:0) (periplasm) (rxn08810_c0), EC 3.1.1.5
   H2O + 1-Acyl-sn-glycero-3-phosphoglycerol dodecanoyl <-> H+ + ddca + Glycerophosphoglycerol  (cytosol)
   Genes: FTT_0540c

64. Lysophospholipase L1 (2-acylglycerophosphoglycerol, n-C14:0) (periplasm) (rxn08811_c0), EC 3.1.1.5
   H2O + 1-Acyl-sn-glycero-3-phosphoglycerol tetradecanoyl <-> H+ + Glycerophosphoglycerol + Myristic acid  (cytosol)
   Genes: FTT_0540c

65. Lysophospholipase L1 (2-acylglycerophosphoglycerol, n-C18:1) (periplasm) (rxn08816_c0), EC 3.1.1.5
   H2O + 1-Acyl-sn-glycero-3-phosphoglycerol octadec-11-enoyl <-> H+ + Glycerophosphoglycerol + octadecenoate  (cytosol)
   Genes: FTT_0540c

66. Lysophospholipase L2 (2-acylglycerophosphoglycerol, n-C16:1) (rxn08849_c0), EC 3.1.1.5
   H2O + 2-Acyl-sn-glycero-3-phosphoglycerol hexadec-9-enoyl <-> H+ + Glycerophosphoglycerol + hexadecenoate  (cytosol)
   Genes: FTT_0540c

67. Lysophospholipase L2 (2-acylglycerophosphoethanolamine, n-C16:1) (rxn08842_c0), EC 3.1.1.5
   H2O + 2-Acyl-sn-glycero-3-phosphoethanolamine hexadec-9-enoyl <-> H+ + Glycerophosphoethanolamine + hexadecenoate  (cytosol)
   Genes: FTT_0540c

68. Lysophospholipase L1 (2-acylglycerophosphoethanolamine, n-C14:1) (periplasm) (rxn08805_c0), EC 3.1.1.5
   H2O + 1-Acyl-sn-glycero-3-phosphoethanolamine tetradec-7-enoyl <-> H+ + Glycerophosphoethanolamine + tetradecenoate  (cytosol)
   Genes: FTT_0540c

69. CDP-diacylglycerol synthetase (n-C14:1) (rxn08308_c0), EC 2.7.7.41
   CTP + 1,2-ditetradec-7-enoyl-sn-glycerol 3-phosphate <-> PPi + H+ + CDP-1,2-ditetradec-7-enoylglycerol  (cytosol)
   Genes: FTT_0318

70. Phosphatidylserine syntase (n-C14:1) (rxn09207_c0), EC 2.7.8.8
   L-Serine + CDP-1,2-ditetradec-7-enoylglycerol -> CMP + 2 H+ + phosphatidylserine ditetradec-7-enoyl  (cytosol)
   Genes: FTT_0835

71. Phosphatidylserine decarboxylase (n-C14:1) (rxn09199_c0), EC 4.1.1.65
   2 H+ + phosphatidylserine ditetradec-7-enoyl <-> CO2 + phosphatidylethanolamine ditetradec-7-enoyl  (cytosol)
   Genes: FTT_0384c

72. sn-Glycero-3-phosphocholine glycerophosphohydrolase (rxn00758_c0), EC 3.1.4.2, 3.1.4.46
   H2O + Glycerophosphocholine -> H+ + Glycerol-3-phosphate + Choline  (cytosol)
   Genes: FTT_1132c and FTT_0726c

73. CDP-diacylglycerol synthetase (n-C12:0) (rxn08306_c0), EC 2.7.7.41
   CTP + 1,2-didodecanoyl-sn-glycerol 3-phosphate <-> PPi + H+ + CDP-1,2-didodecanoylglycerol  (cytosol)
   Genes: FTT_0318

74. Phosphatidylserine syntase (n-C12:0) (rxn09205_c0), EC 2.7.8.8
   L-Serine + CDP-1,2-didodecanoylglycerol -> CMP + 2 H+ + phosphatidylserine didodecanoyl  (cytosol)
   Genes: FTT_0835

75. Phosphatidylserine decarboxylase (n-C12:0) (rxn09197_c0), EC 4.1.1.65
   2 H+ + phosphatidylserine didodecanoyl <-> CO2 + phosphatidylethanolamine didodecanoyl  (cytosol)
   Genes: FTT_0384c

76. CDP-diacylglycerol synthetase (n-C16:1) (rxn08310_c0), EC 2.7.7.41
   CTP + 1,2-dihexadec-9-enoyl-sn-glycerol 3-phosphate <-> PPi + H+ + CDP-1,2-dihexadec-9-enoylglycerol  (cytosol)
   Genes: FTT_0318

77. Phosphatidylserine syntase (n-C16:1) (rxn09209_c0), EC 2.7.8.8
   L-Serine + CDP-1,2-dihexadec-9-enoylglycerol -> CMP + 2 H+ + phosphatidylserine dihexadec-9-enoyl  (cytosol)
   Genes: FTT_0835

78. Phosphatidylserine decarboxylase (n-C16:1) (rxn09201_c0), EC 4.1.1.65
   2 H+ + phosphatidylserine dihexadec-9-enoyl <-> CO2 + phosphatidylethanolamine dihexadec-9enoyl  (cytosol)
   Genes: FTT_0384c

79. Lysophospholipase L2 (2-acylglycerophosphoglycerol, n-C14:1) (rxn08847_c0), EC 3.1.1.5
   H2O + 2-Acyl-sn-glycero-3-phosphoglycerol tetradec-7-enoyl -> H+ + Glycerophosphoglycerol + tetradecenoate  (cytosol)
   Genes: FTT_0540c

80. Lysophospholipase L2 (2-acylglycerophosphoethanolamine, n-C14:1) (rxn08840_c0), EC 3.1.1.5
   H2O + 2-Acyl-sn-glycero-3-phosphoethanolamine tetradec-7-enoyl -> H+ + Glycerophosphoethanolamine + tetradecenoate  (cytosol)
   Genes: FTT_0540c

81. CDP-diacylglycerol synthetase (n-C18:1) (rxn08312_c0), EC 2.7.7.41
   CTP + 1,2-dioctadec-11-enoyl-sn-glycerol 3-phosphate <-> PPi + H+ + CDP-1,2-dioctadec-11-enoylglycerol  (cytosol)
   Genes: FTT_0318

82. Phosphatidylserine syntase (n-C18:1) (rxn09211_c0), EC 2.7.8.8
   L-Serine + CDP-1,2-dioctadec-11-enoylglycerol -> CMP + 2 H+ + phosphatidylserine dioctadec-11-enoyl  (cytosol)
   Genes: FTT_0835

83. Phosphatidylserine decarboxylase (n-C18:1) (rxn09203_c0), EC 4.1.1.65
   2 H+ + phosphatidylserine dioctadec-11-enoyl <-> CO2 + phosphatidylethanolamine dioctadec-11-enoyl  (cytosol)
   Genes: FTT_0384c

84. CDP-diacylglycerol synthetase (n-C16:0) (rxn08309_c0), EC 2.7.7.41
   CTP + 1,2-dihexadecanoyl-sn-glycerol 3-phosphate <-> PPi + H+ + CDP-1,2-dihexadecanoylglycerol  (cytosol)
   Genes: FTT_0318

85. Phosphatidylserine syntase (n-C16:0) (rxn09208_c0), EC 2.7.8.8
   L-Serine + CDP-1,2-dihexadecanoylglycerol -> CMP + 2 H+ + phosphatidylserine dihexadecanoyl  (cytosol)
   Genes: FTT_0835

86. Phosphatidylserine decarboxylase (n-C16:0) (rxn09200_c0), EC 4.1.1.65
   2 H+ + phosphatidylserine dihexadecanoyl <-> CO2 + phosphatidylethanolamine dihexadecanoyl  (cytosol)
   Genes: FTT_0384c

87. Lysophospholipase L1 (2-acylglycerophosphoethanolamine, n-C18:0) (periplasm) (rxn08808_c0), EC 3.1.1.5
   H2O + H+ + L-2-Lysophosphatidylethanolamine -> Glycerophosphoethanolamine + ocdca  (cytosol)
   Genes: FTT_0540c

88. Lysophospholipase L2 (2-acylglycerophosphotidate, n-C14:1) (rxn08819_c0), EC 3.1.1.5
   H2O + 2-tetradec-7-enoyl-sn-glycerol 3-phosphate -> 2 H+ + Glycerol-3-phosphate + tetradecenoate  (cytosol)
   Genes: FTT_0540c

89. CDP-diacylglycerol synthetase (n-C14:0) (rxn08307_c0), EC 2.7.7.41
   CTP + 1,2-ditetradecanoyl-sn-glycerol 3-phosphate <-> PPi + H+ + CDP-1,2-ditetradecanoylglycerol  (cytosol)
   Genes: FTT_0318

90. Phosphatidylserine syntase (n-C14:0) (rxn09206_c0), EC 2.7.8.8
   L-Serine + CDP-1,2-ditetradecanoylglycerol -> CMP + 2 H+ + phosphatidylserine ditetradecanoyl  (cytosol)
   Genes: FTT_0835

91. Phosphatidylserine decarboxylase (n-C14:0) (rxn09198_c0), EC 4.1.1.65
   2 H+ + phosphatidylserine ditetradecanoyl <-> CO2 + phosphatidylethanolamine ditetradecanoyl  (cytosol)
   Genes: FTT_0384c

Genes: FTT_0540c, FTT_0318, FTT_0835, FTT_1132c, FTT_0726c, FTT_0384c, FTT_0891, FTT_0871, FTT_1372, FTT_1123, FTT_0320